Pantothenate and CoA biosynthesis in Leptospira interrogans serogroup Icterohaemorrhagiae serovar Lai (strain IPAV)
Subsystem of Path2Models BMID000000142747, a genome-scale metabolic model of Leptospira interrogans serogroup Icterohaemorrhagiae serovar Lai (strain IPAV). It holds 17 reactions and 18 genes.
The model assigns no subsystems; reactions are grouped by the KEGG pathway of their KEGG reaction, so a group may be only a fragment of its pathway. Arrows are two-way because the pipeline did not curate directions.

1. pyruvate:pyruvate acetaldehydetransferase (decarboxylating) (MNXR392_i), EC 2.2.1.6, 4.1.3.18
   H(+) + 2 pyruvate ⇌ CO(2) + 2-acetyllactate  (intracellular)
   Genes: LIF_A0708 or LIF_A0709 or LIF_A2101 or LIF_A2102

2. 2,3-Dihydroxy-3-methylbutanoate:NADP+ oxidoreductase (isomerizing) (MNXR3145_i), EC 1.1.1.86
   H(+) + 2-acetyllactate + NADPH ⇌ NADP(+) + 2,3-dihydroxy-3-methylbutanoate  (intracellular)
   Genes: LIF_A3384

3. 2,3-Dihydroxy-3-methylbutanoate hydro-lyase (MNXR1535_i), EC 4.2.1.9
   2,3-dihydroxy-3-methylbutanoate ⇌ H2O + 3-methyl-2-oxobutanoate  (intracellular)
   Genes: LIF_A2407

4. L-Valine:2-oxoglutarate aminotransferase (MNXR32586_i), EC 2.6.1.42, 2.6.1.6
   3-methyl-2-oxobutanoate + L-glutamate ⇌ L-valine zwitterion + 2-oxoglutarate  (intracellular)
   Genes: LIF_A3481 or LIF_A0148

5. 5,10-Methylenetetrahydrofolate:3-methyl-2-oxobutanoate hydroxymethyltransferase (MNXR3626_i), EC 2.1.2.11
   (6R)-5,10-methylenetetrahydrofolate + H2O + 3-methyl-2-oxobutanoate ⇌ (6S)-5,6,7,8-tetrahydrofolate + 2-dehydropantoate  (intracellular)
   Genes: LIF_A3163

6. (R)-Pantoate:NADP+ 2-oxidoreductase (MNXR1788_i), EC 1.1.1.169
   H(+) + NADPH + 2-dehydropantoate ⇌ NADP(+) + (R)-pantoate  (intracellular)
   Genes: LIF_A1786 or LIF_A2903

7. (R)-Pantoate:beta-alanine ligase (AMP-forming) (MNXR4088_i), EC 6.3.2.1
   H(+) + diphosphate(3-) + AMP + (R)-pantothenate ⇌ beta-alanine zwitterion + ATP + (R)-pantoate  (intracellular)
   Genes: LIF_A2059

8. L-aspartate 1-carboxy-lyase (beta-alanine-forming) (MNXR855_i), EC 4.1.1.11, 4.1.1.15
   H(+) + L-aspartate(1-) ⇌ CO(2) + beta-alanine zwitterion  (intracellular)
   Genes: LIF_A1398

9. Pantothenate amidohydrolase (MNXR6078_i), EC 3.5.1.22
   H2O + (R)-pantothenate ⇌ beta-alanine zwitterion + (R)-pantoate  (intracellular)
   Genes: LIF_A2059

10. N-[(R)-4'-Phosphopantothenoyl]-L-cysteine carboxy-lyase (MNXR4382_i), EC 4.1.1.36
   H(+) + N-[(R)-4-phosphonatopantothenoyl]-L-cysteinate ⇌ CO(2) + D-pantetheine 4'-phosphate  (intracellular)
   Genes: LIF_A3143

11. ATP:pantothenate 4'-phosphotransferase (MNXR5843_i), EC 2.7.1.33, 2.7.1.34
   H(+) + D-pantetheine 4'-phosphate + ADP ⇌ pantetheine + ATP  (intracellular)
   Genes: LIF_A0683

12. ATP:pantetheine-4'-phosphate adenylyltransferase (MNXR4514_i), EC 2.7.7.3
   H(+) + ATP + D-pantetheine 4'-phosphate ⇌ diphosphate(3-) + 3'-dephospho-CoA(2-)  (intracellular)
   Genes: LIF_A3321

13. ATP:dephospho-CoA 3'-phosphotransferase (MNXR1772_i), EC 2.7.1.24
   H(+) + CoA + ADP ⇌ ATP + 3'-dephospho-CoA(2-)  (intracellular)
   Genes: LIF_A3088

14. Dephospho-CoA nucleotidohydrolase (MNXR1773_i), EC 3.6.1.9
   H2O + 3'-dephospho-CoA(2-) ⇌ 2 H(+) + AMP + D-pantetheine 4'-phosphate  (intracellular)
   Genes: LIF_A3321

15. CoA:apo-[acyl-carrier-protein] pantetheinephosphotransferase (MNXR35618_i), EC 2.7.8.-, 2.7.8.7
   CoA + apo-[acyl-carrier protein] ⇌ adenosine 3',5'-bisphosphate + holo-[acyl-carrier protein]  (intracellular)
   Genes: LIF_A2649

16. ATP:pantothenate 4'-phosphotransferase (MNXR15661_i), EC 2.7.1.33
   H(+) + N-[(R)-4-phosphonatopantothenoyl]-L-cysteinate + ADP ⇌ ATP + N-[(R)-pantothenoyl]-L-cysteinate  (intracellular)
   Genes: LIF_A0683

17. ATP:pantothenate 4'-phosphotransferase (MNXR4362_i), EC 2.7.1.33
   H(+) + (R)-4'-phosphopantothenate + ADP ⇌ ATP + (R)-pantothenate  (intracellular)
   Genes: LIF_A0683

Genes: LIF_A3481, LIF_A0148, LIF_A2407, LIF_A0708, LIF_A0709, LIF_A2101, LIF_A2102, LIF_A2059, LIF_A1398, LIF_A3088, LIF_A2649, LIF_A0683, LIF_A3143, LIF_A1786, LIF_A2903, LIF_A3163, LIF_A3384, LIF_A3321